Tryptophan metabolism in Collinsella aerofaciens
Subsystem of 74426.49 (emmamglass/PATHGENN), a genome-scale metabolic model of Collinsella aerofaciens. It holds 9 reactions and 5 genes.
The model file names no subsystems; reactions are grouped by the subsystem or pathway that their identifiers have in BiGG, VMH, KEGG or MetaCyc, so a group may be only a fragment of its pathway.
Gene identifiers with a prefix, such as lrz:BJI69_00890, appear to be sequence matches in KEGG and can belong to other species.

reaction | equation | compartment | EC | gene rule | PMID
2-Aminomuconate Aminohydrolase | o-Aminomuconate + H2O => 4-Oxalocrotonate + NH3 | cytosol | 3.5.99.5 | lrz:BJI69_00890 | -
5-Hydroxyindoleacetaldehyde:NAD+ oxidoreductase | 5-Hydroxyindoleacetaldehyde + H2O + NAD <=> 5-Hydroxyindoleacetate + NADH + 2 H+ | cytosol | 1.2.1.3 | caer:CSV91_00490 | -
Indole-3-acetaldehyde:NAD+ oxidoreductase | Indoleacetaldehyde + H2O + NAD <=> Indoleacetate + NADH + 2 H+ | cytosol | 1.2.1.3 | caer:CSV91_00490 | -
Indole Acetamide Hydrolase | Indole-3-acetamide + H2O => NH3 + Indoleacetate | cytosol | 3.5.1.4 | lagg:B0E33_10030 or vei:Veis_0353 | -
Aryl-formylamine amidohydrolase | 5-Hydroxy-N-formylkynurenine + H2O <=> 5-Hydroxykynurenine + Formate + H+ | cytosol | 3.5.1.9 | smu:SMU_1172c | -
Arylformamidase | N-Formylkynurenine + H2O <=> L-Kynurenine + Formate + H+ | cytosol | 3.5.1.9 | smu:SMU_1172c | -
N-Formylanthranilate amidohydrolase | Formylanthranilate + H2O <=> Formate + H+ + Anthranilate | cytosol | 3.5.1.9 | smu:SMU_1172c | -
L-Kynurenine hydrolase | L-Kynurenine + H2O => L-Alanine + H+ + Anthranilate | cytosol | 3.7.1.3 | - | -
L-tryptophan:oxygen 2,3-oxidoreductase (decyclizing) | O2 + L-Tryptophan => N-Formylkynurenine | cytosol | 1.13.11.11, 1.13.11.52 | - | -

Genes: lrz:BJI69_00890, caer:CSV91_00490, lagg:B0E33_10030, vei:Veis_0353, smu:SMU_1172c